Cardiolipin Biosynthesis CL(10:0/14:0/14:0/25:0) (SMP0177436, PW179128)

Organism: Homo sapiens
Category: Metabolic

Summary
Cardiolipin (CL) is an important component of the inner mitochondrial membrane where it constitutes about 20% of the total lipid composition. It is essential for the optimal function of numerous enzymes that are involved in mitochondrial energy metabolism (Wikipedia). Cardiolipin biosynthesis occurs mainly in the mitochondria, but there also exists an alternative synthesis route for CDP-diacylglycerol that takes place in the endoplasmic reticulum. This second route may supplement this pathway. All membrane-localized enzymes are coloured dark green in the image. First, dihydroxyacetone phosphate (or glycerone phosphate) from glycolysis is used by the cytosolic enzyme glycerol-3-phosphate dehydrogenase [NAD(+)] to synthesize sn-glycerol 3-phosphate. Second, the mitochondrial outer membrane enzyme glycerol-3-phosphate acyltransferase esterifies an acyl-group to the sn-1 position of sn-glycerol 3-phosphate to form 1-acyl-sn-glycerol 3-phosphate (lysophosphatidic acid or LPA). Third, the enzyme 1-acyl-sn-glycerol-3-phosphate acyltransferase converts LPA into phosphatidic acid (PA or 1,2-diacyl-sn-glycerol 3-phosphate) by esterifying an acyl-group to the sn-2 position of the glycerol backbone. PA is then transferred to the inner mitochondrial membrane to continue cardiolipin synthesis. Fourth, magnesium-dependent phosphatidate cytidylyltransferase catalyzes the conversion of PA into CDP-diacylglycerol. Fifth, CDP-diacylglycerol--glycerol-3-phosphate 3-phosphatidyltransferase synthesizes phosphatidylglycerophosphate (PGP). Sixth, phosphatidylglycerophosphatase and protein-tyrosine phosphatase dephosphorylates PGP to form phosphatidylglycerol (PG). Last, cardiolipin synthase catalyzes the synthesis of cardiolipin by transferring a phosphatidyl group from a second CDP-diacylglycerol to PG. It requires a divalent metal cation cofactor.

Reactions among these elements
1. Dihydroxyacetone phosphate + NADH => Glycerol 3-phosphate + NAD; catalyst: Glycerol-3-phosphate dehydrogenase [NAD(+)], cytoplasmic (GPD1)
2. Decanoyl-CoA + Glycerol 3-phosphate => Coenzyme A + LysoPA(10:0/0:0); catalyst: Glycerol-3-phosphate acyltransferase (GPAM), glycerol-3-phosphate acyltransferase
3. LysoPA(10:0/0:0) + Tetradecanoyl-CoA  => Coenzyme A + PA(10:0/14:0); catalyst: 1-Acyl-sn-glycerol-3-phosphate acyltransferase epsilon

Proteins
Glycerol-3-phosphate dehydrogenase [NAD(+)], cytoplasmic (GPD1, P21695); 1-Acyl-sn-glycerol-3-phosphate acyltransferase epsilon (AGPAT5, Q9NUQ2); Phosphatidate cytidylyltransferase 2 (CDS2, O95674); CDP-diacylglycerol--glycerol-3-phosphate 3-phosphatidyltransferase, mitochondrial (PGS1, Q32NB8); Phosphatidylglycerophosphatase and protein-tyrosine phosphatase 1 (PTPMT1, Q8WUK0); Cardiolipin synthase (CRLS1, Q9UJA2); Glycerol-3-phosphate acyltransferase

Genes in the diagram
GPAM

Metabolites
CDP-DG(10:0/14:0); Coenzyme A; Cytidine monophosphate; Cytidine triphosphate; Decanoyl-CoA; Dihydroxyacetone phosphate; Glycerol 3-phosphate; Hydrogen Ion; LysoPA(10:0/0:0); NAD; NADH; PA(10:0/14:0); PG(16:0/16:0); PGP(10:0/14:0); Phosphate; Pyrophosphate; Tetradecanoyl-CoA ; Water

References
PMID 16678169, PMID 21173190, PMID 22409430, PMID 18238778, PMID 16460752, PMID 24549054, PMID 7772607, PMID 14702039, PMID 17974005